SRR9205715.asm1 (Gibbons-Lab/2021_microbiome_course_data): Methionine Metabolism
Organism: an organism or community that the file does not name
27 reactions and 22 genes.
The model file names no subsystems; reactions are grouped by the subsystem or pathway that their identifiers have in BiGG, VMH, KEGG or MetaCyc, so a group may be only a fragment of its pathway.

1. Acireductone dioxygenase (ARD_1), EC 1.13.11.54
   1,2-Dihydroxy-5-(methylthio)pent-1-en-3-one + O2 → 4-Methylthio-2-oxobutanoate + Formate + H+  (cytosol)
   Rhea 24504, 24505; KEGG R07364; MetaNetX MNXR95227

2. Methionine transaminase (ARAT), EC 2.6.1.5, 2.6.1.57
   4-Methylthio-2-oxobutanoate + L-Glutamate ⇌ 2-Oxoglutarate + H+ + L-Methionine  (cytosol)
   Genes: k141_102_211 or k141_79_6
   Rhea 25796, 25797; KEGG R07396; MetaNetX MNXR95923

3. Methionine adenosyltransferase (METAT), EC 2.5.1.6
   ATP + H2O + L-Methionine → S-Adenosyl-L-methionine + Phosphate + Diphosphate  (cytosol)
   Genes: k141_131_229 or (k141_131_229 and k141_151_16)
   Rhea 21080, 21081; KEGG R00177; MetaNetX MNXR101407

4. Cytosine 5 methyltransferase (CYTOM), EC 2.1.1.37
   S-Adenosyl-L-methionine + Cytosine ⇌ 5-Methylcytosine + S-Adenosyl-L-homocysteine + H+  (cytosol)
   Genes: k141_4_2
   MetaNetX MNXR97062

5. S-adenosylhomocysteine nucleosidase (AHCYSNS), EC 3.2.2.9
   S-Adenosyl-L-homocysteine + H2O → Adenine + S-Ribosyl-L-homocysteine  (cytosol)
   Genes: k141_155_118
   Rhea 17805, 17806; KEGG R00194; MetaNetX MNXR95625

6. Adenosylhomocysteinase (AHCi), EC 3.3.1.1
   S-Adenosyl-L-homocysteine + H2O ⇌ Adenosine + L-Homocysteine  (cytosol)
   Genes: k141_123_317
   Rhea 21708, 21709; KEGG R00192; MetaNetX MNXR95492

7. Cystathionine beta synthase (CYSTS), EC 4.2.1.22
   L-Homocysteine + L-Serine → L-Cystathionine + H2O  (cytosol)
   Genes: k141_123_32 or k141_73_9
   Rhea 10112, 10113; KEGG R01290; MetaNetX MNXR97019

8. Cystathionine g lyase (CYSTGL), EC 4.4.1.1
   L-Cystathionine + H2O → 2-Oxobutanoate + L-Cysteine + Ammonium  (cytosol)
   Genes: k141_134_15 or k141_23_28
   Rhea 14005, 14006; KEGG R01001; MetaNetX MNXR97012

9. Metb1 (rev) (METB1), EC 2.5.1.48
   O Acetyl L homoserine + L-Cysteine ⇌ Acetate + L-Cystathionine + H+  (cytosol)
   Genes: k141_150_4 or k141_23_28
   Rhea 30931, 30932; KEGG R03217; MetaNetX MNXR95637

10. HCYSS2
   Acetate + H+ + L-Homocysteine + Sulfite + Oxidized thioredoxin → O Acetyl L homoserine + Reduced thioredoxin + Thiosulfate  (cytosol)
   Genes: k141_134_15

11. O acetylhomoserine  thiol  lyase (AHSERL), EC 2.5.1.49
   O Acetyl L homoserine + Methanethiol → Acetate + H+ + L-Methionine  (cytosol)
   Genes: k141_134_15 or (k141_150_4 and k141_73_9)
   Rhea 10048, 10049; KEGG R00651; MetaNetX MNXR95634

12. Methionine g lyase (METGL), EC 4.4.1.11
   H2O + L-Methionine → 2-Oxobutanoate + Methanethiol + Ammonium  (cytosol)
   Genes: k141_134_15
   Rhea 23800, 23801; KEGG R00654; MetaNetX MNXR101474

13. Methionine oxidation (spontaneous) (METOX1s)
   Hydrogen peroxide + L-Methionine → H2O + L-Methionine Sulfoxide  (cytosol)
   Genes: none (spontaneous)
   MetaNetX MNXR101479

14. L-methionine-S-oxide reductase (METSOXR1), EC 1.8.4.13, 1.8.4.14
   L-Methionine Sulfoxide + Reduced thioredoxin → H2O + L-Methionine + Oxidized thioredoxin  (cytosol)
   Genes: k141_131_66 or k141_134_120 or (k141_127_19 and k141_131_66) or (k141_127_19 and k141_149_54) or (k141_131_66 and k141_134_120) or (k141_134_120 and k141_149_54)
   KEGG R02025; MetaNetX MNXR101484

15. Methionine oxidation 2 (spontaneous) (METOX2s)
   Hydrogen peroxide + L-Methionine → H2O + L-methionine-R-sulfoxide  (cytosol)
   Genes: none (spontaneous)
   MetaNetX MNXR138590

16. L-methionine-R-sulfoxide reductase (METSOXR2), EC 1.8.4.14
   L-methionine-R-sulfoxide + Reduced thioredoxin → H2O + L-Methionine + Oxidized thioredoxin  (cytosol)
   Genes: k141_131_66 or k141_134_120 or (k141_127_19 and k141_131_66) or (k141_127_19 and k141_149_54) or (k141_131_66 and k141_134_120) or (k141_134_120 and k141_149_54)
   KEGG R07608; MetaNetX MNXR138594

17. MS_1
   L-Homocysteine + 5 Methyltetrahydropteroyltri L glutamate C25H36N8O12 ⇌ Tetrahydropteroyltri L glutamate C24H34N8O12 + L-Methionine  (cytosol)
   Genes: k141_124_346

18. O acetylhomoserine  thiol  lyase (AHSERL2), EC 2.5.1.49
   O Acetyl L homoserine + Hydrogen sulfide → Acetate + H+ + L-Homocysteine  (cytosol)
   Genes: k141_134_15 or k141_150_4
   Rhea 27822, 27823; KEGG R01287; MetaNetX MNXR95631

19. Homocysteine S-methyltransferase (HCYSMT), EC 2.1.1.10
   S-Adenosyl-L-methionine + L-Homocysteine → S-Adenosyl-L-homocysteine + H+ + L-Methionine  (cytosol)
   Genes: k141_127_61 or k141_155_113
   Rhea 21820, 21821; KEGG R00650; MetaNetX MNXR100577

20. Methionine synthase (METS), EC 2.1.1.13
   5-Methyltetrahydrofolate + L-Homocysteine → H+ + L-Methionine + 5,6,7,8-Tetrahydrofolate  (cytosol)
   Genes: k141_127_61
   Rhea 11172, 11173; KEGG R00946; MetaNetX MNXR101481

21. O succinylhomoserine lyase  H2S (SHSL2), EC 2.5.1.-, 2.5.1.48
   Hydrogen sulfide + O-Succinyl-L-homoserine ⇌ L-Homocysteine + Succinate + H+  (cytosol)
   Genes: k141_134_15 or k141_150_4
   Rhea 27826, 27827; KEGG R01288; MetaNetX MNXR104382

22. O-succinylhomoserine lyase (H2S) (SHSL2r), EC 2.5.1.-, 2.5.1.48
   Hydrogen sulfide + O-Succinyl-L-homoserine ⇌ H+ + L-Homocysteine + Succinate  (cytosol)
   Genes: k141_134_15 or k141_150_4
   Rhea 27826, 27827; KEGG R01288; MetaNetX MNXR104382

23. Cystathionine b-lyase (CYSTL), EC 4.4.1.8
   L-Cystathionine + H2O → L-Homocysteine + Ammonium + Pyruvate  (cytosol)
   Genes: k141_134_15 or k141_23_28 or k141_68_46 or k141_98_16
   Rhea 13965, 13966; KEGG R01286; MetaNetX MNXR96469

24. O-succinylhomoserine lyase (L-cysteine) (SHSL1), EC 2.5.1.48
   L-Cysteine + O-Succinyl-L-homoserine → L-Cystathionine + H+ + Succinate  (cytosol)
   Genes: k141_134_15 or k141_150_4 or k141_23_28
   Rhea 20397, 20398; KEGG R03260; MetaNetX MNXR104380

25. Homoserine O trans acetylase (HSERTA), EC 2.3.1.31
   Acetyl-CoA + L-Homoserine → O Acetyl L homoserine + CoA  (cytosol)
   Genes: k141_134_15 or k141_79_4
   Rhea 13701, 13702; KEGG R01776; MetaNetX MNXR100736

26. Homoserine O-succinyltransferase (HSST), EC 2.3.1.46
   L-Homoserine + Succinyl-CoA → CoA + O-Succinyl-L-homoserine  (cytosol)
   Genes: k141_79_4
   Rhea 22008, 22009; KEGG R01777; MetaNetX MNXR100741

27. O succinylhomoserine lyase  elimination   reversible (SHSL4r), EC 2.5.1.48, 4.2.99.9
   H2O + O-Succinyl-L-homoserine → 2-Oxobutanoate + H+ + Ammonium + Succinate  (cytosol)
   Genes: k141_150_4
   KEGG R00999; MetaNetX MNXR104384

Genes: k141_155_118, k141_123_317, k141_134_15, k141_150_4, k141_73_9, k141_102_211, k141_79_6, k141_23_28, k141_68_46, k141_98_16, k141_123_32, k141_4_2, k141_127_61, k141_155_113, k141_79_4, k141_131_229, k141_151_16, k141_131_66, k141_134_120, k141_127_19, k141_149_54, k141_124_346